# Biosynthesis of cofactors - Vibrio sinaloensis (part 2 of 2)
KEGG pathway vsi01240
Organism: Vibrio sinaloensis (Prokaryotes > Bacteria > other Gammaproteobacteria > Vibrio)
Projected from a reference pathway through KEGG orthologs, so not all of it need apply to this organism.
Only part of this genome's gene assignments is listed here.

## Pyrimidine ribonucleotide biosynthesis, UMP => UDP/UTP,CDP/CTP (module M00052, complete in this genome)
(3) UTP => CTP. ATP + UTP + Ammonia <=> ADP + Orthophosphate + CTP (R00571, EC 6.3.4.2). Catalysed by CTP synthase: MTO69_02295. Alternatively: ATP + UTP + L-Glutamine + H2O <=> ADP + Orthophosphate + CTP + L-Glutamate (R00573, EC 6.3.4.2). Catalysed by CTP synthase: MTO69_02295.
(4) CTP <=> CDP. ATP + CDP <=> ADP + CTP (R00570, EC 2.7.4.6). Catalysed by nucleoside-diphosphate kinase: ndk.

## NAD biosynthesis, aspartate => quinolinate => NAD (module M00115, complete in this genome)
(1) L-Aspartate => Iminoaspartate. L-Aspartate + Oxygen <=> Iminoaspartate + Hydrogen peroxide (R00481, EC 1.4.3.16). Catalysed by L-aspartate oxidase: nadB (MTO69_02215).
(2) Iminoaspartate => Quinolinate. Quinolinate + 2 H2O + Orthophosphate <=> Iminoaspartate + Glycerone phosphate (R04292, EC 2.5.1.72). Catalysed by quinolinate synthase: nadA (MTO69_08560).
(3) Quinolinate => Nicotinate D-ribonucleotide. Nicotinate D-ribonucleotide + Diphosphate + CO2 <=> Quinolinate + 5-Phospho-alpha-D-ribose 1-diphosphate (R03348, EC 2.4.2.19). Catalysed by nicotinate-nucleotide pyrophosphorylase (carboxylating): nadC (MTO69_11445).
(4) Nicotinate D-ribonucleotide => Deamino-NAD+. ATP + Nicotinate D-ribonucleotide <=> Diphosphate + Deamino-NAD+ (R03005, EC 2.7.7.18). Catalysed by nicotinate-nucleotide adenylyltransferase: MTO69_15510.
(5) Deamino-NAD+ => NAD+. ATP + Deamino-NAD+ + Ammonia <=> AMP + Diphosphate + NAD+ (R00189, EC 6.3.1.5). Catalysed by NAD+ synthase: nadE (MTO69_15515).

## Coenzyme A biosynthesis, pantothenate => CoA (module M00120, complete in this genome)
(1) Pantothenate => D-4'-Phosphopantothenate. ATP + Pantothenate <=> ADP + D-4'-Phosphopantothenate (R03018, EC 2.7.1.33). Catalysed by type I pantothenate kinase: coaA (MTO69_01170).
(2) D-4'-Phosphopantothenate => (R)-4'-Phosphopantothenoyl-L-cysteine. CTP + D-4'-Phosphopantothenate + L-Cysteine <=> CMP + Diphosphate + (R)-4'-Phosphopantothenoyl-L-cysteine (R04231, EC 6.3.2.5). Catalysed by phosphopantothenoylcysteine decarboxylase / phosphopantothenate---cysteine ligase: coaBC (MTO69_00520).
(3) (R)-4'-Phosphopantothenoyl-L-cysteine => Pantetheine 4'-phosphate. (R)-4'-Phosphopantothenoyl-L-cysteine <=> Pantetheine 4'-phosphate + CO2 (R03269, EC 4.1.1.36). Catalysed by phosphopantothenoylcysteine decarboxylase / phosphopantothenate---cysteine ligase: coaBC.
(4) Pantetheine 4'-phosphate => Dephospho-CoA. ATP + Pantetheine 4'-phosphate <=> Diphosphate + Dephospho-CoA (R03035, EC 2.7.7.3). Catalysed by pantetheine-phosphate adenylyltransferase: coaD (MTO69_00550).
(5) Dephospho-CoA => CoA. ATP + Dephospho-CoA <=> ADP + CoA (R00130, EC 2.7.1.24). Catalysed by dephospho-CoA kinase: coaE (MTO69_11470).

## Biotin biosynthesis, pimeloyl-ACP/CoA => biotin (module M00123, complete in this genome)
(1) Pimeloyl-[acyl-carrier protein] => 8-Amino-7-oxononanoate. Pimeloyl-[acyl-carrier protein] + L-Alanine <=> 8-Amino-7-oxononanoate + Acyl-carrier protein + CO2 (R10124, EC 2.3.1.47). Catalysed by 8-amino-7-oxononanoate synthase: MTO69_08285.
(2) New starting compound: Pimeloyl-CoA => 8-Amino-7-oxononanoate. Pimeloyl-CoA + L-Alanine <=> 8-Amino-7-oxononanoate + CoA + CO2 (R03210, EC 2.3.1.47). Catalysed by 8-amino-7-oxononanoate synthase: MTO69_08285.
(3) 8-Amino-7-oxononanoate => 7,8-Diaminononanoate. S-Adenosyl-L-methionine + 8-Amino-7-oxononanoate <=> S-Adenosyl-4-methylthio-2-oxobutanoate + 7,8-Diaminononanoate (R03231, EC 2.6.1.62). Catalysed by adenosylmethionine---8-amino-7-oxononanoate aminotransferase: bioA (MTO69_08295).
(4) 7,8-Diaminononanoate => Dethiobiotin. ATP + 7,8-Diaminononanoate + CO2 <=> ADP + Orthophosphate + Dethiobiotin (R03182, EC 6.3.3.3). Catalysed by dethiobiotin synthetase: bioD (MTO69_08275).
(5) Dethiobiotin => Biotin. Dethiobiotin + Sulfur donor + 2 S-Adenosyl-L-methionine + 2 e- + 2 H+ <=> Biotin + 2 L-Methionine + 2 5'-Deoxyadenosine (R01078, EC 2.8.1.6). Catalysed by biotin synthase: bioB (MTO69_08290).

## Molybdenum cofactor biosynthesis, GTP => molybdenum cofactor (module M00880, complete in this genome)
(1) GTP => (8S)-3',8-Cyclo-7,8-dihydroguanosine 5'-triphosphate. GTP + S-Adenosyl-L-methionine + Reduced acceptor <=> (8S)-3',8-Cyclo-7,8-dihydroguanosine 5'-triphosphate + 5'-Deoxyadenosine + L-Methionine + Acceptor (R09394, EC 4.1.99.22). Catalysed by GTP 3',8-cyclase: moaA (MTO69_04080).
(2) (8S)-3',8-Cyclo-7,8-dihydroguanosine 5'-triphosphate => Precursor Z. (8S)-3',8-Cyclo-7,8-dihydroguanosine 5'-triphosphate + H2O <=> Precursor Z + Diphosphate (R11372, EC 4.6.1.17). Catalysed by cyclic pyranopterin monophosphate synthase: moaC (MTO69_04090).
(3) Precursor Z => Molybdopterin. Precursor Z + 2 Thiocarboxy-[sulfur-carrier protein] <=> Molybdopterin + 2 Sulfur-carrier protein (R09395, EC 2.8.1.12). Catalysed by molybdopterin synthase catalytic subunit: moaE (MTO69_04100).
(4) Molybdopterin => Adenylated molybdopterin. ATP + Molybdopterin <=> Diphosphate + Adenylated molybdopterin (R09726, EC 2.7.7.75). Catalysed by molybdopterin adenylyltransferase: moaB (MTO69_04085).
(5) Adenylated molybdopterin => Molybdoenzyme molybdenum cofactor. Adenylated molybdopterin + Molybdate <=> Molybdoenzyme molybdenum cofactor + AMP + H2O (R09735, EC 2.10.1.1). Catalysed by molybdopterin molybdotransferase: MTO69_06770, moeA (MTO69_14370).

## Adenine ribonucleotide biosynthesis, IMP => ADP,ATP (module M00049, complete in this genome)
(1) IMP => N6-(1,2-Dicarboxyethyl)-AMP. GTP + IMP + L-Aspartate <=> GDP + Orthophosphate + N6-(1,2-Dicarboxyethyl)-AMP (R01135, EC 6.3.4.4). Catalysed by adenylosuccinate synthase: MTO69_12360.
(2) N6-(1,2-Dicarboxyethyl)-AMP => AMP. N6-(1,2-Dicarboxyethyl)-AMP <=> Fumarate + AMP (R01083, EC 4.3.2.2). Catalysed by adenylosuccinate lyase: purB (MTO69_08220).
(3) AMP => ADP. ATP + AMP <=> 2 ADP (R00127, EC 2.7.4.3). Catalysed by adenylate kinase: adk (MTO69_03605), MTO69_18520.
(4) ADP => ATP. ATP + NDP <=> ADP + Nucleoside triphosphate (R00331, EC 2.7.4.6). Catalysed by nucleoside-diphosphate kinase: ndk.

## C1-unit interconversion, prokaryotes (module M00140, complete in this genome)
(1) Tetrahydrofolate => 5,10-Methylenetetrahydrofolate. 5,10-Methylenetetrahydrofolate + Glycine + H2O <=> Tetrahydrofolate + L-Serine (R00945, EC 2.1.2.1). Catalysed by glycine hydroxymethyltransferase: MTO69_03375, MTO69_17700.
(2) 5,10-Methylenetetrahydrofolate <=> 5,10-Methenyltetrahydrofolate. 5,10-Methylenetetrahydrofolate + NADP+ <=> 5,10-Methenyltetrahydrofolate + NADPH (R01220, EC 1.5.1.5). Catalysed by methylenetetrahydrofolate dehydrogenase (NADP+) / methenyltetrahydrofolate cyclohydrolase: folD (MTO69_04305).
(3) 5,10-Methenyltetrahydrofolate <=> 10-Formyltetrahydrofolate. 5,10-Methenyltetrahydrofolate + H2O <=> 10-Formyltetrahydrofolate + H+ (R01655, EC 3.5.4.9). Catalysed by methylenetetrahydrofolate dehydrogenase (NADP+) / methenyltetrahydrofolate cyclohydrolase: folD.
(4) 10-Formyltetrahydrofolate => Tetrahydrofolate. Tetrahydrofolate + Formate + ATP <=> ADP + Orthophosphate + 10-Formyltetrahydrofolate (R00943, EC 6.3.4.3). Catalysed by formate--tetrahydrofolate ligase: MTO69_14975.

## Lipoic acid biosynthesis, plants and bacteria, octanoyl-ACP => dihydrolipoyl-E2/H (module M00881, complete in this genome)
(1) Octanoyl-[acp] => [Lipoyl-carrier protein E2]-N6-octanoyl-L-lysine. Octanoyl-[acp] + Lipoyl-carrier protein E2 <=> [Lipoyl-carrier protein E2]-N6-octanoyl-L-lysine + Acyl-carrier protein (R12427, EC 2.3.1.181). Catalysed by lipoyl(octanoyl) transferase: lipB (MTO69_03390).
(2) [Lipoyl-carrier protein E2]-N6-octanoyl-L-lysine => Enzyme N6-(dihydrolipoyl)lysine. [Lipoyl-carrier protein E2]-N6-octanoyl-L-lysine + [Fe-S] cluster scaffold protein carrying a [4Fe-4S]2+ cluster + 2 S-Adenosyl-L-methionine + 2 Reduced [2Fe-2S] ferredoxin + 8 H+ <=> Enzyme N6-(dihydrolipoyl)lysine + [Fe-S] cluster scaffold protein + 2 Hydrogen sulfide + 4 Fe2+ + 2 L-Methionine + 2 5'-Deoxyadenosine + 2 Oxidized [2Fe-2S] ferredoxin (R12423, EC 2.8.1.8). Catalysed by lipoyl synthase: lipA (MTO69_03385).
(3) From the substrate of step 1: Octanoyl-[acp] => [Glycine cleavage system H]-N6-octanoyl-L-lysine. Octanoyl-[acp] + Glycine cleavage system H <=> [Glycine cleavage system H]-N6-octanoyl-L-lysine + Acyl-carrier protein (R12428, EC 2.3.1.181). Catalysed by lipoyl(octanoyl) transferase: lipB.
(4) [Glycine cleavage system H]-N6-octanoyl-L-lysine => Dihydrolipoylprotein. [Glycine cleavage system H]-N6-octanoyl-L-lysine + [Fe-S] cluster scaffold protein carrying a [4Fe-4S]2+ cluster + 2 S-Adenosyl-L-methionine + 2 Reduced [2Fe-2S] ferredoxin + 8 H+ <=> Dihydrolipoylprotein + [Fe-S] cluster scaffold protein + 2 Hydrogen sulfide + 4 Fe2+ + 2 L-Methionine + 2 5'-Deoxyadenosine + 2 Oxidized [2Fe-2S] ferredoxin (R12424, EC 2.8.1.8). Catalysed by lipoyl synthase: lipA.

## Glutathione biosynthesis, glutamate => glutathione (module M00118, complete in this genome)
(1) L-Glutamate => gamma-L-Glutamyl-L-cysteine. ATP + L-Glutamate + L-Cysteine <=> ADP + Orthophosphate + gamma-L-Glutamyl-L-cysteine (R00894, EC 6.3.2.2). Catalysed by glutamate---cysteine ligase: gshA (MTO69_02005).
(2) gamma-L-Glutamyl-L-cysteine => Glutathione. ATP + gamma-L-Glutamyl-L-cysteine + Glycine <=> ADP + Orthophosphate + Glutathione (R00497, EC 6.3.2.3). Catalysed by glutathione synthase: gshB (MTO69_11800).

## Pimeloyl-ACP biosynthesis, BioC-BioH pathway, malonyl-ACP => pimeloyl-ACP (module M00572, partly present)
(1) Malonyl-[acyl-carrier protein] => Malonyl-[acp] methyl ester. S-Adenosyl-L-methionine + Malonyl-[acyl-carrier protein] <=> S-Adenosyl-L-homocysteine + Malonyl-[acp] methyl ester (R09543, EC 2.1.1.197). Catalysed by malonyl-CoA O-methyltransferase: bioC (MTO69_08280).
(2) Malonyl-[acp] methyl ester => 3-Ketoglutaryl-[acp] methyl ester. Malonyl-[acp] methyl ester + Malonyl-[acyl-carrier protein] <=> 3-Ketoglutaryl-[acp] methyl ester + CO2 + Acyl-carrier protein (R10115, EC 2.3.1.179, 2.3.1.41). Catalysed by 3-oxoacyl-[acyl-carrier-protein] synthase I: fabB (MTO69_09335), MTO69_16530; 3-oxoacyl-[acyl-carrier-protein] synthase II: fabF (MTO69_04635), MTO69_16545.
(3) 3-Ketoglutaryl-[acp] methyl ester => 3-Hydroxyglutaryl-[acp] methyl ester. 3-Ketoglutaryl-[acp] methyl ester + NADPH + H+ <=> 3-Hydroxyglutaryl-[acp] methyl ester + NADP+ (R10116, EC 1.1.1.100). Catalysed by 3-oxoacyl-[acyl-carrier protein] reductase: fabG (MTO69_04625), MTO69_14600, MTO69_14740, MTO69_16540.
(4) 3-Hydroxyglutaryl-[acp] methyl ester => Enoylglutaryl-[acp] methyl ester. 3-Hydroxyglutaryl-[acp] methyl ester <=> Enoylglutaryl-[acp] methyl ester + H2O (R10117, EC 4.2.1.59). Catalysed by 3-hydroxyacyl-[acyl-carrier-protein] dehydratase: fabZ (MTO69_03170).
(5) Enoylglutaryl-[acp] methyl ester => Glutaryl-[acp] methyl ester. Reaction R10118.
(6) Glutaryl-[acp] methyl ester => 3-Ketopimeloyl-[acp] methyl ester. Glutaryl-[acp] methyl ester + Malonyl-[acyl-carrier protein] <=> 3-Ketopimeloyl-[acp] methyl ester + CO2 + Acyl-carrier protein (R10119, EC 2.3.1.179, 2.3.1.41). Catalysed by 3-oxoacyl-[acyl-carrier-protein] synthase I: fabB, MTO69_16530; 3-oxoacyl-[acyl-carrier-protein] synthase II: fabF, MTO69_16545.
(7) 3-Ketopimeloyl-[acp] methyl ester => 3-Hydroxypimeloyl-[acp] methyl ester. 3-Ketopimeloyl-[acp] methyl ester + NADPH + H+ <=> 3-Hydroxypimeloyl-[acp] methyl ester + NADP+ (R10120, EC 1.1.1.100). Catalysed by 3-oxoacyl-[acyl-carrier protein] reductase: fabG, MTO69_14600, MTO69_14740, MTO69_16540.
(8) 3-Hydroxypimeloyl-[acp] methyl ester => Enoylpimeloyl-[acp] methyl ester. 3-Hydroxypimeloyl-[acp] methyl ester <=> Enoylpimeloyl-[acp] methyl ester + H2O (R10121, EC 4.2.1.59). Catalysed by 3-hydroxyacyl-[acyl-carrier-protein] dehydratase: fabZ.
(9) Enoylpimeloyl-[acp] methyl ester => Pimeloyl-[acyl-carrier protein] methyl ester. Reaction R10122.
(10) Pimeloyl-[acyl-carrier protein] methyl ester => Pimeloyl-[acyl-carrier protein]. Pimeloyl-[acyl-carrier protein] methyl ester + H2O <=> Pimeloyl-[acyl-carrier protein] + Methanol (R09725, EC 3.1.1.85). Catalysed by pimeloyl-[acyl-carrier protein] methyl ester esterase: bioH (MTO69_00440).

## Ubiquinone biosynthesis, O2-independent, prokaryotes, chorismate (+ polyprenyl-PP) => ubiquinol (module M00989, partly present)
(1) Chorismate <=> 4-Hydroxybenzoate. Reaction R01302 (MTO69_12775), as in step 1 of module M00117.
(2) 4-Hydroxybenzoate + all-trans-Polyprenyl diphosphate => 4-Hydroxy-3-polyprenylbenzoate. Reaction R05000 (ubiA), as in step 2 of module M00117.
(3) 4-Hydroxy-3-polyprenylbenzoate => 2-Polyprenylphenol. Reaction R04985 (ubiD, MTO69_01590), as in step 3 of module M00117.
(4) 2-Polyprenylphenol => 2-Polyprenyl-6-hydroxyphenol. 2-Polyprenylphenol + Prephenate + Acceptor <=> 2-Polyprenyl-6-hydroxyphenol + Phenylpyruvate + CO2 + Reduced acceptor (R13439, EC 1.97.1.15). Catalysed by 2-(all-trans-polyprenyl)phenol 6-hydroxylase (prephenate) UbiU: MTO69_02445; 2-(all-trans-polyprenyl)phenol 6-hydroxylase (prephenate) UbiV: MTO69_02440.
(5) 2-Polyprenyl-6-hydroxyphenol => 2-Polyprenyl-6-methoxyphenol. Reaction R08769 (ubiG), as in step 5 of module M00117.
(6) 2-Polyprenyl-6-methoxyphenol => 2-Methoxy-6-all-trans-polyprenyl-1,4-benzoquinol. 2-Polyprenyl-6-methoxyphenol + Prephenate + Acceptor <=> 2-Methoxy-6-all-trans-polyprenyl-1,4-benzoquinol + Phenylpyruvate + CO2 + Reduced acceptor (R13440, EC 1.97.1.15). Catalysed by 2-(all-trans-polyprenyl)phenol 6-hydroxylase (prephenate) UbiU: MTO69_02445; 2-(all-trans-polyprenyl)phenol 6-hydroxylase (prephenate) UbiV: MTO69_02440.
(7) 2-Methoxy-6-all-trans-polyprenyl-1,4-benzoquinol => 5-Methoxy-2-methyl-3-(all-trans-polyprenyl)benzene-1,4-diol. Reaction R09737 (ubiE), as in step 7 of module M00117.
(8) 5-Methoxy-2-methyl-3-(all-trans-polyprenyl)benzene-1,4-diol => 3-Demethylubiquinol. 5-Methoxy-2-methyl-3-(all-trans-polyprenyl)benzene-1,4-diol + Prephenate + Acceptor <=> 3-Demethylubiquinol + Phenylpyruvate + CO2 + Reduced acceptor (R13441, EC 1.97.1.15). Catalysed by 2-(all-trans-polyprenyl)phenol 6-hydroxylase (prephenate) UbiU: MTO69_02445; 2-(all-trans-polyprenyl)phenol 6-hydroxylase (prephenate) UbiV: MTO69_02440.
(9) 3-Demethylubiquinol => Ubiquinol. Reaction R12657 (ubiG), as in step 9 of module M00117.

## Siroheme biosynthesis, glutamyl-tRNA => siroheme (module M00846, partly present)
(1) L-Glutamyl-tRNA(Glu) => (S)-4-Amino-5-oxopentanoate. Reaction R04109 (hemA), as in step 2 of module M00121.
(2) (S)-4-Amino-5-oxopentanoate => 5-Aminolevulinate. Reaction R02272 (hemL), as in step 3 of module M00121.
(3) 5-Aminolevulinate => Porphobilinogen. Reaction R00036 (hemB), as in step 4 of module M00121.
(4) Porphobilinogen => Hydroxymethylbilane. Reaction R00084 (hemC), as in step 5 of module M00121.
(5) Hydroxymethylbilane => Uroporphyrinogen III. Reaction R03165 (MTO69_12960), as in step 6 of module M00121.
(6) Uroporphyrinogen III => Precorrin 2. 2 S-Adenosyl-L-methionine + Uroporphyrinogen III <=> 2 S-Adenosyl-L-homocysteine + Precorrin 2 (R03194, EC 2.1.1.107). Catalysed by uroporphyrin-III C-methyltransferase: cobA (MTO69_06195), cobA (MTO69_12165), cobA (MTO69_14565); uroporphyrin-III C-methyltransferase: MTO69_12965.
(7) Precorrin 2 => Sirohydrochlorin. Precorrin 2 + NAD+ <=> Sirohydrochlorin + NADH + H+ (R03947, EC 1.3.1.76). Catalysed by precorrin-2 dehydrogenase: MTO69_07130.
(8) Sirohydrochlorin => Siroheme. Reaction R02864.

## Pantothenate biosynthesis, valine/L-aspartate => pantothenate (module M00119, partly present)
(1) L-Valine <=> 3-Methyl-2-oxobutanoic acid. L-Valine + 2-Oxoglutarate <=> 3-Methyl-2-oxobutanoic acid + L-Glutamate (R01214, EC 2.6.1.42). Catalysed by branched-chain amino acid aminotransferase: ilvE (MTO69_00095).
(2) 3-Methyl-2-oxobutanoic acid => 2-Dehydropantoate. 5,10-Methylenetetrahydrofolate + 3-Methyl-2-oxobutanoic acid + H2O <=> Tetrahydrofolate + 2-Dehydropantoate (R01226, EC 2.1.2.11). Catalysed by 3-methyl-2-oxobutanoate hydroxymethyltransferase: panB (MTO69_11355).
(3) 2-Dehydropantoate => (R)-Pantoate. (R)-Pantoate + NADP+ <=> 2-Dehydropantoate + NADPH + H+ (R02472, EC 1.1.1.169). Catalysed by 2-dehydropantoate 2-reductase: panE (MTO69_02890).
(4) New starting compound: L-Aspartate => beta-Alanine. Reaction R00489.
(5) (R)-Pantoate + beta-Alanine => Pantothenate. ATP + (R)-Pantoate + beta-Alanine <=> AMP + Diphosphate + Pantothenate (R02473, EC 6.3.2.1). Catalysed by pantoate--beta-alanine ligase: panC (MTO69_11360).

## Further reactions
- Coproporphyrin III => Fe-coproporphyrin III. Fe-coproporphyrin III + 2 H+ <=> Coproporphyrin III + Fe2+ (R11329, EC 4.99.1.9). Catalysed by protoporphyrin/coproporphyrin ferrochelatase: hemH.
- D-Fructose 6-phosphate => D-Mannose 6-phosphate. D-Mannose 6-phosphate <=> D-Fructose 6-phosphate (R00772, EC 5.3.1.8). Catalysed by mannose-6-phosphate isomerase: manA (MTO69_07570).
- D-Glucose 1-phosphate => UDP-glucose. UTP + D-Glucose 1-phosphate <=> Diphosphate + UDP-glucose (R00289, EC 2.7.7.9). Catalysed by UTP--glucose-1-phosphate uridylyltransferase: galU (MTO69_01645).
- UDP-glucose => UDP-glucuronate. UDP-glucose + H2O + 2 NAD+ <=> UDP-glucuronate + 2 NADH + 2 H+ (R00286, EC 1.1.1.22). Catalysed by UDPglucose 6-dehydrogenase: MTO69_00865.
- Thiamin monophosphate => Thiamine. Thiamin monophosphate + H2O <=> Thiamine + Orthophosphate (R02135, EC 3.1.3.1). Catalysed by alkaline phosphatase: MTO69_08930.
- 8-Amino-7-(carboxyamino)nonanoate => Dethiobiotin. 8-Amino-7-(carboxyamino)nonanoate + ATP <=> Dethiobiotin + ADP + Orthophosphate (R12934, EC 6.3.3.3). Catalysed by dethiobiotin synthetase: bioD.
- Chorismate => 4-Amino-4-deoxychorismate. Chorismate + L-Glutamine <=> 4-Amino-4-deoxychorismate + L-Glutamate (R01716, EC 2.6.1.85). Catalysed by para-aminobenzoate synthetase component II: MTO69_12440; para-aminobenzoate synthetase component I: pabB (MTO69_05660).
- 4-Amino-4-deoxychorismate => 4-Aminobenzoate. 4-Amino-4-deoxychorismate <=> 4-Aminobenzoate + Pyruvate (R05553, EC 4.1.3.38). Catalysed by 4-amino-4-deoxychorismate lyase: pabC (MTO69_04640).
- Phylloquinone => Phylloquinol. Phylloquinone + NADH + H+ <=> Phylloquinol + NAD+ (R03816, EC 1.6.5.2). Catalysed by NAD(P)H dehydrogenase (quinone): wrbA (MTO69_03945).
- Heme => Heme O. Heme + H2O + trans,trans-Farnesyl diphosphate <=> Heme O + Diphosphate (R07411, EC 2.5.1.141). Catalysed by heme o synthase: cyoE (MTO69_17540).
- Heme O => Heme A. Heme O + H2O + 2 Acceptor <=> Heme A + 2 Reduced acceptor (R07412, EC 1.17.99.9). Catalysed by heme a synthase: MTO69_17535.
- GTP => 7,8-Dihydroneopterin 3'-triphosphate. GTP + H2O <=> 7,8-Dihydroneopterin 3'-triphosphate + Formate (R00424, EC 3.5.4.16). Catalysed by GTP cyclohydrolase IA: folE.
- 7,8-Dihydroneopterin 3'-triphosphate => 6-Pyruvoyltetrahydropterin. 7,8-Dihydroneopterin 3'-triphosphate <=> 6-Pyruvoyltetrahydropterin + Triphosphate (R04286, EC 4.2.3.12). Catalysed by 6-pyruvoyltetrahydropterin/6-carboxytetrahydropterin synthase: queD (MTO69_05630).
- 4-Methyl-5-(2-phosphooxyethyl)thiazole + 4-Amino-5-hydroxymethyl-2-methylpyrimidine diphosphate => Thiamin monophosphate. 4-Amino-5-hydroxymethyl-2-methylpyrimidine diphosphate + 4-Methyl-5-(2-phosphooxyethyl)thiazole <=> Diphosphate + Thiamin monophosphate (R03223, EC 2.5.1.3). Catalysed by thiamine-phosphate pyrophosphorylase: MTO69_13420.
- Menaquinone => Menaquinol. Menaquinone + H+ + NADH <=> Menaquinol + NAD+ (R02964, EC 1.6.5.2). Catalysed by NAD(P)H dehydrogenase (quinone): wrbA.
- NAD+ => NADP+. ATP + NAD+ <=> ADP + NADP+ (R00104, EC 2.7.1.23). Catalysed by NAD+ kinase: nadK (MTO69_09985).
- Dihydrofolate <=> Folate. Dihydrofolate + NAD+ <=> Folate + NADH + H+ (R02235, EC 1.5.1.3). Catalysed by dihydrofolate reductase: folA.
- Folate => Tetrahydrofolate. Tetrahydrofolate + 2 NAD+ <=> Folate + 2 NADH + 2 H+ (R00937, EC 1.5.1.3). Catalysed by dihydrofolate reductase: folA.
- Tetrahydrofolate <=> THF-L-glutamate. ATP + Tetrahydrofolate + L-Glutamate <=> ADP + Orthophosphate + THF-L-glutamate (R00942, EC 6.3.2.17). Catalysed by dihydrofolate synthase / folylpolyglutamate synthase: folC.
- Folate => Tetrahydrofolate. Tetrahydrofolate + 2 NADP+ <=> Folate + 2 NADPH + 2 H+ (R00940, EC 1.5.1.3). Catalysed by dihydrofolate reductase: folA.
- Dihydrofolate <=> Folate. Dihydrofolate + NADP+ <=> Folate + NADPH + H+ (R02236, EC 1.5.1.3). Catalysed by dihydrofolate reductase: folA.
- 4-Amino-5-hydroxymethyl-2-methylpyrimidine => 4-Amino-2-methyl-5-(phosphooxymethyl)pyrimidine. ATP + 4-Amino-5-hydroxymethyl-2-methylpyrimidine <=> ADP + 4-Amino-2-methyl-5-(phosphooxymethyl)pyrimidine (R03471, EC 2.7.1.49). Catalysed by hydroxymethylpyrimidine/phosphomethylpyrimidine kinase: thiD.
- Enzyme N6-(dihydrolipoyl)lysine <=> Enzyme N6-(lipoyl)lysine. Enzyme N6-(dihydrolipoyl)lysine + NAD+ <=> Enzyme N6-(lipoyl)lysine + NADH + H+ (R07618, EC 1.8.1.4). Catalysed by dihydrolipoyl dehydrogenase: lpdA (MTO69_11395).
- L-Methionine => S-Adenosyl-L-methionine. Orthophosphate + Diphosphate + S-Adenosyl-L-methionine <=> ATP + L-Methionine + H2O (R00177, EC 2.5.1.6). Catalysed by S-adenosylmethionine synthetase: metK (MTO69_11780).
- Cob(I)alamin => Cobamide coenzyme. ATP + Cob(I)alamin <=> Triphosphate + Cobamide coenzyme (R01492, EC 2.5.1.17). Catalysed by cob(I)alamin adenosyltransferase: cobO.
- 3-(4-Hydroxyphenyl)pyruvate => Homogentisate. 3-(4-Hydroxyphenyl)pyruvate + Oxygen <=> Homogentisate + CO2 (R02521, EC 1.13.11.27). Catalysed by 4-hydroxyphenylpyruvate dioxygenase: hppD (MTO69_07625).
- L-Cysteine => [Enzyme]-S-sulfanylcysteine. [Enzyme]-cysteine + L-Cysteine <=> [Enzyme]-S-sulfanylcysteine + L-Alanine (R07460, EC 2.8.1.7). Catalysed by cysteine desulfurase: MTO69_10815.
- 7,8-Dihydrobiopterin => Tetrahydrobiopterin. Tetrahydrobiopterin + NADP+ <=> 7,8-Dihydrobiopterin + NADPH + H+ (R11765, EC 1.5.1.3). Catalysed by dihydrofolate reductase: folA.
- THF-polyglutamate <=> THF-polyglutamate. ATP + THF-polyglutamate(n) + L-Glutamate <=> ADP + Orthophosphate + THF-polyglutamate(n+1) (R04241, EC 6.3.2.17). Catalysed by dihydrofolate synthase / folylpolyglutamate synthase: folC.

## Modules complete in this genome
- Riboflavin biosynthesis, plants and bacteria, GTP => riboflavin/FMN/FAD (M00125)
- Tetrahydrofolate biosynthesis, GTP => THF (M00126)
- Thiamine biosynthesis, prokaryotes, AIR (+ DXP/tyrosine) => TMP/TPP (M00127)
- Adenine ribonucleotide biosynthesis, IMP => ADP,ATP (M00049)
- De novo pyrimidine biosynthesis, glutamine (+ PRPP) => UMP (M00051)
- Pyrimidine ribonucleotide biosynthesis, UMP => UDP/UTP,CDP/CTP (M00052)
- C1-unit interconversion, prokaryotes (M00140)
- NAD biosynthesis, aspartate => quinolinate => NAD (M00115)
- Menaquinone biosynthesis, chorismate (+ polyprenyl-PP) => menaquinol (M00116)
- Ubiquinone biosynthesis, prokaryotes, chorismate (+ polyprenyl-PP) => ubiquinol (M00117)
- Glutathione biosynthesis, glutamate => glutathione (M00118)
- Coenzyme A biosynthesis, pantothenate => CoA (M00120)
- Heme biosynthesis, plants and bacteria, glutamate => heme (M00121)
- Cobalamin biosynthesis, cobyrinate a,c-diamide => cobalamin (M00122)
- Biotin biosynthesis, pimeloyl-ACP/CoA => biotin (M00123)
- Pyridoxal phosphate biosynthesis, erythrose-4P => pyridoxal-P (M00124)
- Lipoic acid biosynthesis, plants and bacteria, octanoyl-ACP => dihydrolipoyl-E2/H (M00881)
- Molybdenum cofactor biosynthesis, GTP => molybdenum cofactor (M00880)
